A KEGG organism pathway
Organism: Helicobacter pylori J99 (Prokaryotes > Bacteria > Campylobacterota > Helicobacter)
The steps and any description are KEGG's general ones. This genome's genes are matched to them by orthology.

Reactions:
* D-Glucose 1-phosphate => UDP-glucose. UTP + D-Glucose 1-phosphate <=> Diphosphate + UDP-glucose (R00289, EC 2.7.7.9). Catalysed by UTP--glucose-1-phosphate uridylyltransferase: galU (jhp_0591).
* D-Ribulose 5-phosphate <=> D-Xylulose 5-phosphate (R01529, EC 5.1.3.1). Catalysed by ribulose-phosphate 3-epimerase: rpe (jhp_1439).
* D-Ribulose 1-phosphate <=> Glycerone phosphate + Glycolaldehyde (R12696, EC 4.1.2.17). Catalysed by L-fuculose-phosphate aldolase: jhp_0104.

Compounds on the reference map, across all species:
Pyruvate; 2-Oxoglutarate; UDP-glucose; D-Glucose 1-phosphate; Glycerone phosphate; Glycerol; UDP-glucuronate; D-Xylose; D-Glucuronate; D-Ribulose 5-phosphate; 2-Dehydro-3-deoxy-D-gluconate; D-Arabinose; D-Xylulose 5-phosphate; L-Arabinose; Glycolaldehyde; D-Ribulose; D-Xylulose; L-Xylulose; D-Galacturonate; Xylitol; 2,5-Dioxopentanoate; Pectate; Ribitol; D-Lyxose; D-Xylonate; L-Ribulose; D-Mannonate; L-Arabitol; D-Tagaturonate; 3-Dehydro-L-gulonate; Pectin; CDP-ribitol; L-Gulonate; D-Altronate; D-Fructuronate; D-Ribitol 5-phosphate; L-Ribulose 5-phosphate; L-Lyxose; D-Arabitol; D-Xylonolactone; Digalacturonate; L-Glyceraldehyde; D-Xylono-1,4-lactone; beta-D-Glucuronoside; L-Xylulose 5-phosphate; 2-Dehydro-3-deoxy-D-xylonate; 5-Dehydro-4-deoxy-D-glucuronate; (4S)-4,6-Dihydroxy-2,5-dioxohexanoate; (4R,5S)-4,5,6-Trihydroxy-2,3-dioxohexanoate; D-Glucuronate 1-phosphate; L-Xylonate; L-Lyxonate; 4-(4-Deoxy-alpha-D-gluc-4-enuronosyl)-D-galacturonate; L-Xylulose 1-phosphate; 3-Dehydro-L-gulonate 6-phosphate; L-Galactonate; 2-Dehydro-3-deoxy-L-galactonate; D-Ribulose 1-phosphate; 4-Deoxy-L-threo-hex-4-enopyranuronate

The pathway described above: Pentose and glucuronate interconversions - Helicobacter pylori J99
KEGG pathway hpj00040
Class: Metabolism > Carbohydrate metabolism

Related pathways:
* Glycolysis / Gluconeogenesis; Citrate cycle (TCA cycle); Pentose phosphate pathway; Galactose metabolism; Starch and sucrose metabolism; Amino sugar and nucleotide sugar metabolism; Glycerolipid metabolism; Riboflavin metabolism
